One subsystem of Path2Models BMID000000140694, a genome-scale metabolic model of Gemmatimonas aurantiaca (strain T-27 / DSM 14586 / JCM 11422 / NBRC 100505): 24 reactions and 51 genes.
The model assigns no subsystems; reactions are grouped by the KEGG pathway of their KEGG reaction, so a group may be only a fragment of its pathway. Arrows are two-way because the pipeline did not curate directions.

1. 10-Formyltetrahydrofolate:L-methionyl-tRNA N-formyltransferase, EC 2.1.2.9
   (6S)-5,6,7,8-tetrahydrofolate + N-formylmethionyl-tRNA(fMet) ⇌ 10-formyltetrahydrofolate(2-) + Met-tRNA(Met)  (intracellular)
   Genes: GAU_0624

2. L-Methionine:tRNAMet ligase (AMP-forming), EC 6.1.1.10
   H(+) + diphosphate(3-) + AMP + Met-tRNA(Met) ⇌ ATP + L-methionine zwitterion + tRNA(Met)  (intracellular)
   Genes: GAU_0734 or MetaCyc_GI3W_742_MONOMER

3. L-Cysteine:tRNA(Cys) ligase (AMP-forming), EC 6.1.1.16
   H(+) + ATP + L-cysteine zwitterion + tRNA(Cys) ⇌ diphosphate(3-) + AMP + L-cysteinyl-tRNA(Cys)  (intracellular)
   Genes: GAU_0835 or MetaCyc_GI3W_843_MONOMER

4. L-glutamate:tRNA(Glu) ligase (AMP-forming), EC 6.1.1.17, 6.1.1.24
   ATP + L-glutamate + tRNA(Glu) ⇌ diphosphate(3-) + AMP + L-glutamyl-tRNA(Glu)  (intracellular)
   Genes: GAU_1259 or MetaCyc_GI3W_2111_MONOMER or MetaCyc_GI3W_1273_MONOMER

5. Glu-tRNA(Gln):L-glutamine amido-ligase(ADP-forming), EC 6.3.5.7
   H2O + ATP + L-glutamine zwitterion + L-glutamyl-tRNA(Glu) ⇌ 2 H(+) + ADP + L-glutamate + Gln-tRNA(Gln) + phosphate  (intracellular)
   Genes: GAU_0103 or GAU_1546 or GAU_1547 or GAU_1548

6. L-Glutamine:tRNA(Gln) ligase (AMP-forming), EC 6.1.1.18
   H(+) + diphosphate(3-) + AMP + Gln-tRNA(Gln) ⇌ ATP + L-glutamine zwitterion + tRNA(Gln)  (intracellular)
   Genes: GAU_2690 or MetaCyc_GI3W_2742_MONOMER

7. Asp-tRNA(Asn):L-glutamine amido-ligase (ADP-forming), EC 6.3.5.6
   H2O + ATP + L-glutamine zwitterion + L-aspartyl-tRNA(Asn) ⇌ 2 H(+) + ADP + L-glutamate + Asn-tRNA(Asn) + phosphate  (intracellular)
   Genes: GAU_0103 or GAU_1546 or GAU_1547 or GAU_1548

8. L-Asparagine:tRNA(Asn) ligase (AMP-forming), EC 6.1.1.22
   H(+) + diphosphate(3-) + AMP + Asn-tRNA(Asn) ⇌ L-asparagine zwitterion + ATP + tRNA(Asn)  (intracellular)
   Genes: GAU_1447 or MetaCyc_GI3W_1467_MONOMER

9. L-Isoleucine:tRNA(Ile) ligase (AMP-forming), EC 6.1.1.5
   H(+) + diphosphate(3-) + AMP + L-isoleucyl-tRNA(Ile) ⇌ L-isoleucine zwitterion + ATP + tRNA(Ile)  (intracellular)
   Genes: GAU_1399 or MetaCyc_GI3W_1418_MONOMER

10. L-Histidine:tRNA(His) ligase (AMP-forming), EC 6.1.1.21
   H(+) + diphosphate(3-) + AMP + L-histidyl-tRNA(His) ⇌ L-histidine zwitterion + ATP + tRNA(His)  (intracellular)
   Genes: GAU_1754 or MetaCyc_GI3W_1786_MONOMER

11. L-Phenylalanine:tRNA(Ala) ligase (AMP-forming), EC 6.1.1.20
   H(+) + diphosphate(3-) + AMP + L-phenylalanyl-tRNA(Phe) ⇌ ATP + tRNA(Phe) + L-phenylalanine  (intracellular)
   Genes: GAU_1874 or GAU_1875 or MetaCyc_GI3W_1908_MONOMER or MetaCyc_GI3W_1909_MONOMER

12. L-Arginine:tRNA(Arg) ligase (AMP-forming), EC 6.1.1.19
   2 H(+) + diphosphate(3-) + AMP + Arg-tRNA(Arg) ⇌ ATP + L-argininium(1+) + tRNA(Arg)  (intracellular)
   Genes: GAU_1467 or MetaCyc_GI3W_1487_MONOMER

13. glycine:tRNA(Gly) ligase (AMP-forming), EC 6.1.1.14
   H(+) + diphosphate(3-) + AMP + glycyl-tRNA(Gly) ⇌ glycine + ATP + tRNA(Gly)  (intracellular)
   Genes: GAU_0909 or MetaCyc_GI3W_921_MONOMER

14. L-Aspartate:tRNA(Asp) ligase (AMP-forming), EC 6.1.1.12, 6.1.1.23
   ATP + L-aspartate(1-) + tRNA(Asp) ⇌ diphosphate(3-) + AMP + L-aspartyl-tRNA(Asn)  (intracellular)
   Genes: GAU_1715 or MetaCyc_GI3W_1746_MONOMER

15. L-Serine:tRNA(Ser) ligase (AMP-forming), EC 6.1.1.11
   H(+) + diphosphate(3-) + AMP + L-seryl-tRNA(Ser) ⇌ ATP + L-serine + tRNA(Ser)  (intracellular)
   Genes: GAU_1543 or MetaCyc_GI3W_1565_MONOMER

16. L-serine:tRNASec ligase (AMP-forming), EC 6.1.1.11
   H(+) + ATP + L-serine + tRNA(Sec) ⇌ diphosphate(3-) + AMP + L-seryl-tRNA(Sec)  (intracellular)
   Genes: GAU_1543 or MetaCyc_GI3W_1565_MONOMER

17. L-Valine:tRNAVal ligase (AMP-forming), EC 6.1.1.9
   H(+) + diphosphate(3-) + AMP + L-valyl-tRNA(Val) ⇌ L-valine zwitterion + ATP + tRNA(Val)  (intracellular)
   Genes: GAU_1283 or MetaCyc_GI3W_1299_MONOMER

18. L-Alanine:tRNA(Ala) ligase (AMP-forming), EC 6.1.1.7
   H(+) + diphosphate(3-) + AMP + Ala-tRNA(Ala) ⇌ ATP + L-alanine zwitterion + tRNA(Ala)  (intracellular)
   Genes: GAU_1915 or MetaCyc_GI3W_3856_MONOMER or MetaCyc_GI3W_1951_MONOMER

19. L-Lysine:tRNALys ligase (AMP-forming), EC 6.1.1.6
   H(+) + ATP + L-lysinium(1+) + MNXM95609 ⇌ diphosphate(3-) + AMP + L-lysyl-tRNA(Lys)  (intracellular)
   Genes: GAU_1579 or MetaCyc_GI3W_1607_MONOMER

20. L-Leucine:tRNA(Leu) ligase (AMP-forming), EC 6.1.1.4
   H(+) + diphosphate(3-) + AMP + Leu-tRNA(Leu) ⇌ L-leucine zwitterion + ATP + tRNA(Leu)  (intracellular)
   Genes: GAU_0518 or MetaCyc_GI3W_520_MONOMER

21. L-Threonine:tRNA(Thr) ligase (AMP-forming), EC 6.1.1.3
   H(+) + diphosphate(3-) + AMP + L-threonyl-tRNA(Thr) ⇌ L-threonine zwitterion + ATP + tRNA(Thr)  (intracellular)
   Genes: GAU_1285 or MetaCyc_GI3W_1301_MONOMER

22. L-Tryptophan -tRNA(Trp) ligase (AMP-forming), EC 6.1.1.2
   H(+) + diphosphate(3-) + AMP + L-tryptophyl-tRNA(Trp) ⇌ ATP + tRNA(Trp) + L-tryptophan zwitterion  (intracellular)
   Genes: GAU_0901 or GAU_2964 or MetaCyc_GI3W_913_MONOMER or MetaCyc_GI3W_3017_MONOMER

23. L-Tyrosine:tRNA(Tyr) ligase (AMP-forming), EC 6.1.1.1
   H(+) + diphosphate(3-) + AMP + L-tyrosyl-tRNA(Tyr) ⇌ ATP + L-tyrosine zwitterion + tRNA(Tyr)  (intracellular)
   Genes: GAU_0643 or MetaCyc_GI3W_645_MONOMER

24. L-proline:tRNA(Pro) ligase (AMP-forming), EC 6.1.1.15
   H(+) + diphosphate(3-) + AMP + L-prolyl-tRNA(Pro) ⇌ L-proline + ATP + tRNA(Pro)  (intracellular)
   Genes: GAU_1753 or MetaCyc_GI3W_1785_MONOMER

Genes: GAU_0624, GAU_1259, MetaCyc_GI3W_2111_MONOMER, MetaCyc_GI3W_1273_MONOMER, GAU_1399, MetaCyc_GI3W_1418_MONOMER, GAU_1447, MetaCyc_GI3W_1467_MONOMER, GAU_1754, MetaCyc_GI3W_1786_MONOMER, GAU_1874, GAU_1875, MetaCyc_GI3W_1908_MONOMER, MetaCyc_GI3W_1909_MONOMER, GAU_1467, MetaCyc_GI3W_1487_MONOMER, GAU_2690, MetaCyc_GI3W_2742_MONOMER, GAU_0835, MetaCyc_GI3W_843_MONOMER, GAU_0909, MetaCyc_GI3W_921_MONOMER, GAU_1715, MetaCyc_GI3W_1746_MONOMER, GAU_1543, MetaCyc_GI3W_1565_MONOMER, GAU_0734, MetaCyc_GI3W_742_MONOMER, GAU_1283, MetaCyc_GI3W_1299_MONOMER, GAU_1915, MetaCyc_GI3W_3856_MONOMER, MetaCyc_GI3W_1951_MONOMER, GAU_1579, MetaCyc_GI3W_1607_MONOMER, GAU_0518, MetaCyc_GI3W_520_MONOMER, GAU_1285, MetaCyc_GI3W_1301_MONOMER, GAU_0901, GAU_2964, MetaCyc_GI3W_913_MONOMER, MetaCyc_GI3W_3017_MONOMER, GAU_0643, MetaCyc_GI3W_645_MONOMER, GAU_1753, MetaCyc_GI3W_1785_MONOMER, GAU_0103, GAU_1546, GAU_1547, GAU_1548

Subsystem: Aminoacyl-tRNA biosynthesis